2702.455 (emmamglass/bacterialvaginosis_interactions): D-Glutamine and D-glutamate metabolism
Organism: Gardnerella vaginalis
3 reactions and 3 genes.
The model file names no subsystems; reactions are grouped by the subsystem or pathway that their identifiers have in BiGG, VMH, KEGG or MetaCyc, so a group may be only a fragment of its pathway.
Identifiers like gva:HMPREF0424_1100 are KEGG genes, often of other species, which seem to stand in for this genome's matching genes.

- UDP-MurNAc + ATP + L-Alanine => UDP-N-acetylmuramoyl-L-alanine + ADP + Phosphate + H+ in the cytosol. UDP-N-acetylmuramate:L-alanine ligase (ADP-forming) (EC 6.3.2.8), encoded by gva:HMPREF0424_1100.
- D-Glutamate + UDP-N-acetylmuramoyl-L-alanine + ATP => UDP-N-acetylmuramoyl-L-alanyl-D-glutamate + ADP + Phosphate + H+ in the cytosol. UDP-N-acetylmuramoyl-L-alanine:D-glutamate ligase(ADP-forming) (EC 6.3.2.9), encoded by gva:HMPREF0424_1103.
- L-Glutamate <=> D-Glutamate in the cytosol. Glutamate Racemase (EC 5.1.1.3), encoded by gva:HMPREF0424_0440.

Genes: gva:HMPREF0424_1100, gva:HMPREF0424_1103, gva:HMPREF0424_0440